Ascorbate and aldarate metabolism in Bacillus cereus TIAC219
Subsystem of AGORA2 Bacillus cereus TIAC219, a genome-scale metabolic model of Bacillus cereus TIAC219, version 2.01. It holds 5 reactions and 9 genes.

reaction | equation | compartment | EC | gene rule | PMID
galactarate dehydratase | D-Galactarate => 5-Dehydro-4-deoxy-D-glucarate + Water | cytosol | 4.2.1.42 | IAY_RS30360 or WP_001024179.1 or IAY_RS22015 or IAY_RS21615 or IAY_RS16835 | -
5-Dehydro-4-deoxy-D-glucarate hydro-lyase (decarboxylating), irreversible | 5-Dehydro-4-deoxy-D-glucarate + proton => 2,5-Dioxopentanoate + Carbon dioxide + Water | cytosol | - | WP_000168648.1 or WP_000934343.1 | -
L-gulono-1,4-lactone oxidase (EC 1.1.3.8) | L-ascorbate + proton <=> L-xylo-Hexulonolactone | cytosol | 1.1.3.8 | IAY_RS33270 | -
L-gulono-1,4-lactone oxidase (EC 1.1.3.8) | L-gulono-1,4-lactone + O2 => Hydrogen peroxide + L-xylo-Hexulonolactone | cytosol | 1.1.3.8 | IAY_RS33270 | -
L-Gulono-1,4-lactone lactonohydrolase | L-gulono-1,4-lactone + Water <=> L-gulonate + proton | cytosol | - | WP_001254069.1 | -

Genes: WP_000168648.1, WP_000934343.1, IAY_RS30360, WP_001024179.1, IAY_RS22015, IAY_RS21615, IAY_RS16835, IAY_RS33270, WP_001254069.1